Alistipes shahii WAL 8301 (Venkateshwaran-32/microbiome_butyrate_production_research-), a genome-scale metabolic model of Alistipes shahii WAL 8301: subsystems with one or two reactions

Aminobenzoate degradation
1. 4 hydroxybenzoate carboxy lyase phenol forming (4HBZCL)
   4-hydroxybenzoate + H+ ⇌ CO2 + Phenol  (cytoplasm)
   Genes: g.3099.peg.551
2. 4-Nitrophenyl phosphate phosphohydrolase (4NTPPH2), EC 3.1.3.1, 3.1.3.2, 3.1.3.41
   4-nitrophenyl phosphate(2-) + H2O → H+ + phosphate + 4-Hydroxynitrobenzene, p-Nitrophenol  (cytoplasm)
   Genes: g.3099.peg.1230

Fatty acid oxidation
1. Acetyl Coenzyme A Acp Transacylase (ACOATA), EC 2.3.1.38
   acyl carrier protein + Acetyl-CoA ⇌ Acetyl-ACP + CoA  (cytoplasm)
   Genes: g.3099.peg.2036 and g.3099.peg.3117
2. Malonyl Coenzyme A-Acp Transacylase (MCOATA), EC 2.3.1.85
   acyl carrier protein + Malonyl-CoA ⇌ CoA + Malonyl-[acyl-carrier protein]  (cytoplasm)
   Genes: g.3099.peg.1219

Biotin metabolism
1. Biotinidase (Biotin) (BTND1), EC 3.5.1.12
   Biocytin + H2O → Biotin + L-lysinium(1+)  (cytoplasm)
   Genes: g.3099.peg.1462

Butanoate metabolism
1. Butyrate kinase, reversible (BUTKr), EC 2.7.2.7
   ATP + butyrate ⇌ ADP + Butanoyl phosphate  (cytoplasm)
   Genes: g.3099.peg.2637
2. Phosphate butyryltransferase (EC 2.3.1.19) (PBUTT)
   Butanoyl-CoA + phosphate ⇌ Butanoyl phosphate + CoA  (cytoplasm)
   Genes: g.3099.peg.2804

Benzoate degradation
1. 4-carboxymuconolactone decarboxylase (CMLDC), EC 4.1.1.44
   2-Carboxy-2,5-dihydro-5-oxofuran-2-acetate + H+ → 5-Oxo-4,5-dihydrofuran-2-acetate + CO2  (cytoplasm)
   Genes: g.3099.peg.1823

Methane metabolism
1. Coenzyme B:coenzyme M:methanophenazine oxidoreductase (COBCOMOX), EC 1.8.98.1
   CoM-S-S-CoB + Dihydromethanophenazine ⇌ Coenzyme B + Coenzyme M + Methanophenazine  (cytoplasm)
   Genes: g.3099.peg.721 or g.3099.peg.831

Nucleotide sugar metabolism
1. Glucose-1-Phosphate Thymidylyltransferase (G1PTT), EC 2.7.7.24
   dTTP + D-Glucose 1-phosphate + H+ → dTDP-glucose(2-) + Diphosphate  (cytoplasm)
   Genes: g.3099.peg.1993 or g.3099.peg.2554
2. DTDPglucose 4, 6-Dehydratase (TDPGDH), EC 4.2.1.46
   dTDP-glucose(2-) → dTDP-4-dehydro-6-deoxy-alpha-D-glucose(2-) + H2O  (cytoplasm)
   Genes: g.3099.peg.2499 or g.3099.peg.2827 or g.3099.peg.2335 or g.3099.peg.1482

Ascorbate and aldarate metabolism
1. galactarate dehydratase (GALCTD), EC 4.2.1.42
   D-Galactarate → 5-Dehydro-4-deoxy-D-glucarate + H2O  (cytoplasm)
   Genes: g.3099.peg.1482 or g.3099.peg.2335 or g.3099.peg.2499 or g.3099.peg.2827

tRNA Charging
1. Glutamyl-tRNA synthetase (GLUTRS), EC 6.1.1.17
   ATP + L-glutamate(1-) + tRNA (Glu) → AMP + L-Glutamyl-tRNA(Glu) + Diphosphate  (cytoplasm)
   Genes: g.3099.peg.2793

Tetrahydrobiopterin metabolism
1. GTP Cyclohydrolase I (GTPCI), EC 3.5.4.16
   GTP + H2O → 7,8-dihydroneopterin 3-triphosphate(4-) + Formate + H+  (cytoplasm)
   Genes: 717959.3.peg.64

Miscellaneous
1. Carboxylic Acid Dissociation (H2CO3D), EC 4.2.1.1
   CO2 + H2O ⇌ H+ + Bicarbonate  (cytoplasm)
2. Peroxidase (Multiple Substrates) (PRDX), EC 1.11.1.21, 1.11.1.6, 1.11.1.7
   Hydrogen peroxide + methanol → formaldehyde + 2 H2O  (cytoplasm)
   Genes: g.3099.peg.2294

Squalene and cholesterol synthesis
1. Isopentenyl-Diphosphate D-Isomerase (IPDDI), EC 5.3.3.2
   Isopentenyl diphosphate ⇌ Dimethylallyl diphosphate  (cytoplasm)
   Genes: g.3099.peg.3254
2. Mevalonate Kinase (ATP) Cytosol (MEVK1c)
   ATP + (R)-mevalonate → (R)-5-phosphonatomevalonate(3-) + ADP + H+  (cytoplasm)
   Genes: g.3099.peg.654 or g.3099.peg.255

Unassigned
1. Oxaloacetate Decarboxylase (OAADC), EC 1.1.1.38, 1.1.1.40, 4.1.1.-, 4.1.1.3
   H+ + Oxaloacetate → CO2 + pyruvate  (cytoplasm)
   Genes: g.3099.peg.1071 or g.3099.peg.407
2. D-Glyceraldehyde:NAD+ Oxidoreductase Ec:1.2.1.3 (r0392)
   D-Glyceraldehyde + H2O + NAD+ ⇌ D-glycerate + 2 H+ + NADH  (cytoplasm)
   Genes: g.3099.peg.587

Others
1. oxamate transcarbamoylase (OXAMTC), EC 2.1.3.5
   Oxalureate + phosphate → Carbamoyl phosphate + Oxamate  (cytoplasm)
   Genes: g.3099.peg.1104
2. NADPH protein-disulfide oxidoreductase (PRODTHLOX)
   NADP+ + Protein dithiol ⇌ H+ + NADPH + Protein disulfide  (cytoplasm)
   Genes: g.3099.peg.69

Oxidative phosphorylation
1. Inorganic Diphosphatase (PPA), EC 3.6.1.1
   H2O + Diphosphate → H+ + 2 phosphate  (cytoplasm)

Carbon fixation in photosynthetic organisms
1. Sedoheptulose 1,7-bisphosphate 1-phosphohydrolase (S17BPH)
   H2O + Sedoheptulose 1,7-bisphosphate → phosphate + Sedoheptulose 7-phosphate  (cytoplasm)
   Genes: g.3099.peg.390

Steroid metabolism
1. Steryl-Sulfatase (STS1), EC 3.1.6.2
   3beta-hydroxyandrost-5-en-17-one 3-sulfate(1-) + H2O → 3beta-hydroxyandrost-5-en-17-one + H+ + sulfate  (cytoplasm)
   Genes: g.3099.peg.1718

Sulfur metabolism
1. Thioredoxin reductase (EC 1.8.1.9) (TRDRr)
   H+ + NADPH + Oxidized thioredoxin ⇌ NADP+ + Reduced thioredoxin  (cytoplasm)
   Genes: g.3099.peg.2612

Tryptophan metabolism
1. Tryptophanase (L-tryptophan) irreversible (TRPAS2i)
   H2O + L-tryptophan → Indole + Ammonium + pyruvate  (cytoplasm)
   Genes: g.3099.peg.3144
2. tryptophan transaminase (TRPTA), EC 2.6.1.27
   2-Oxoglutarate + L-tryptophan ⇌ L-glutamate(1-) + Indolepyruvate  (cytoplasm)
   Genes: 717959.3.peg.1789